Gut microbiome atlas model msp_0385: Starch and sucrose metabolism
Organism: [Ruminococcaceae] bacterium D16 / Clostridiales bacterium Choco116 (metagenomic species pangenome msp_0385)
17 reactions.
The model file names no subsystems; reactions are grouped by the subsystem or pathway that their identifiers have in BiGG, VMH, KEGG or MetaCyc, so a group may be only a fragment of its pathway.

reaction | equation | compartment | EC | gene rule | PMID
beta-D-Glucoside glucohydrolase | H2O + CELB -> 2 beta-D-Glucose | cytosol | 3.2.1.21 | - | -
1,4-beta-D-Glucan glucohydrolase | H2O + CELB -> 2 D-Glucose | cytosol | 3.2.1.74, 3.2.1.21 | - | -
Cellobiose:orthophosphate alpha-D-glucosyltransferase | Phosphate + H+ + CELB <-> D-Glucose + Glucose-1-phosphate | cytosol | 2.4.1.20 | - | -
Amylomaltase (maltotriose) | Maltose + Amylotriose <-> D-Glucose + Maltotetraose | cytosol | 2.4.1.25 | - | -
Amylomaltase (maltotetraose) | Maltose + Maltotetraose <-> D-Glucose + Maltopentaose | cytosol | 2.4.1.25 | - | -
Amylomaltase (maltopentaose) | Maltose + Maltopentaose <-> D-Glucose + Maltohexaose | cytosol | 2.4.1.25 | - | -
ATP:alpha-D-glucose-1-phosphate adenyltransferase | ATP + Glucose-1-phosphate <-> PPi + ADPglucose | cytosol | 2.7.7.27 | - | -
1,4-alpha-D-Glucan:orthophosphate alpha-D-glucosyltransferase | Phosphate + H+ + Starch <-> Glucose-1-phosphate + Amylose | cytosol | 2.4.1.1 | - | -
alpha,alpha-Trehalose-6-phosphate phosphoglucohydrolase | H2O + Trehalose 6-phosphate -> D-Glucose + D-glucose-6-phosphate | cytosol | 3.2.1.122, 3.2.1.93 | - | -
beta-D-Glucose 1-phosphate 1,6-phosphomutase | beta-D-Glucose 1-phosphate <-> beta-D-Glucose 6-phosphate | cytosol | 5.4.2.6 | - | -
Protein-N(pai)-phosphohistidine:sugar N(pai)-phosphotransferase | H+ + Sucrose + Protein N-pros-phosphohistidine -> 6-Phosphosucrose + Protein histidine | cytosol | 2.7.1.69 | - | -
Sucrose 6-phosphate fructohydrolase | H2O + 6-Phosphosucrose -> D-glucose-6-phosphate + D-Fructose | cytosol | 3.2.1.26 | - | -
Cyclomaltodextrin dextrin-hydrolase (decyclizing) | H2O + Cyclomaltodextrin -> Maltodextrin | cytosol | 3.2.1.54 | - | -
D-Glucoside glucohydrolase | H2O + D-Glucoside -> D-Glucose + ROH | cytosol | 3.2.1.21 | - | -
1,4-alpha-D-Glucan maltohydrolase | Starch -> 4 D-Glucose + Maltose | cytosol | 3.2.1.2 | - | -
alpha-D-Glucoside glucohydrolase | H2O + Maltose -> 2 D-Glucose | cytosol | 3.2.1.20 | - | -
Protein-N(pai)-phosphohistidine:sugar N(pai)-phosphotransferase | H+ + Maltose + Protein N-pros-phosphohistidine -> maltose-6-phosphate + Protein histidine | cytosol | 2.7.1.69 | - | -